Nucleotide salvage pathway in Staphylococcus epidermidis NIHLM095
Subsystem of AGORA2 Staphylococcus epidermidis NIHLM095, a genome-scale metabolic model of Staphylococcus epidermidis NIHLM095, version 2.01. It holds 4 reactions and 7 genes.

1. Adenine Phosphoribosyltransferase, EC 2.4.2.7, 2.4.2.8
   Adenine + 5-Phospho-alpha-D-ribose 1-diphosphate -> AMP + Diphosphate  (cytosol)
   Genes: HMPREF9995_RS07275 or WP_002476881.1
   Rhea 16612; KEGG R00190; MetaNetX MNXR95482

2. Guanine Phosphoribosyltransferase, EC 2.4.2.22, 2.4.2.7, 2.4.2.8
   Guanine + 5-Phospho-alpha-D-ribose 1-diphosphate -> GMP + Diphosphate  (cytosol)
   Genes: hpt [WP_001832216.1] or HMPREF9995_RS11490
   Rhea 25427; KEGG R01229; MetaNetX MNXR100409

3. Hypoxanthine Phosphoribosyltransferase (Hypoxanthine), EC 2.4.2.8
   Hypoxanthine + 5-Phospho-alpha-D-ribose 1-diphosphate -> IMP + Diphosphate  (cytosol)
   Genes: hpt [WP_001832216.1] or HMPREF9995_RS11490
   Rhea 17976; KEGG R01132; MetaNetX MNXR100752

4. uracil phosphoribosyltransferase, EC 2.4.2.9
   5-Phospho-alpha-D-ribose 1-diphosphate + uracil -> Diphosphate + UMP  (cytosol)
   Genes: HMPREF9995_RS05660 and (upp [WP_001829916.1] or HMPREF9995_RS10805 or HMPREF9995_RS05660)
   KEGG R00966; MetaNetX MNXR105142

Genes: HMPREF9995_RS07275, WP_002476881.1, hpt, HMPREF9995_RS11490, HMPREF9995_RS05660, upp, HMPREF9995_RS10805